iPfal19 (maureencarey/paradigm): Valine, leucine, and isoleucine metabolism
Organism: Plasmodium falciparum 3D7
6 reactions and 4 genes.
The model file names no subsystems; reactions are grouped by the subsystem or pathway that their identifiers have in BiGG, VMH, KEGG or MetaCyc, so a group may be only a fragment of its pathway.

1. OIVD1 mt, EC 1.2.1.25
   4 Methyl 2 oxopentanoate + Coenzyme_A + NAD+ ⇌ CO2 + sovaleryl-CoA + Nicotinamide adenine dinucleotide reduced  (m)
   Genes: BCKDHB and BCKDH-E2 and (aLipDH or LPD1)

2. OIVD2 mt, EC 1.2.1.25
   3 Methyl 2 oxobutanoate + Coenzyme_A + NAD+ → CO2 + sobutyryl-CoA + Nicotinamide adenine dinucleotide reduced  (m)
   Genes: BCKDHB and BCKDH-E2 and (aLipDH or LPD1)

3. OIVD3 mt, EC 1.2.1.25
   S 3 Methyl 2 oxopentanoate + Coenzyme_A + NAD+ → 2-Methylbutanoyl-CoA + CO2 + Nicotinamide adenine dinucleotide reduced  (m)
   Genes: BCKDHB and BCKDH-E2 and (aLipDH or LPD1)

4. Isoleucine transaminase, EC 2.6.1.42
   2_Oxoglutarate + L_Isoleucine → S 3 Methyl 2 oxopentanoate + L_Glutamate  (c)

5. Leucine transaminase, EC 2.6.1.6, 2.6.1.42, 2.6.1.67
   2_Oxoglutarate + L_Leucine ⇌ 4 Methyl 2 oxopentanoate + L_Glutamate  (c)

6. Valine transaminase, EC 2.6.1.6, 2.6.1.42
   2_Oxoglutarate + L_Valine ⇌ 3 Methyl 2 oxobutanoate + L_Glutamate  (c)